One subsystem of Model Exported from COBRA Toolbox (emilpaulitz/PCM), a genome-scale metabolic model of an organism or community that the file does not name: 4 reactions and 9 genes.

1. S-methyl-5-thio-D-ribulose-1-phosphate hydro-lyase, EC 4.2.1.109
   S-Methyl-5-thio-D-ribulose 1-phosphate => H2O, water + 2,3-Diketo-5-methylthiopentyl-1-phosphate  (chloroplast)
   Genes: KAF6260595.1 or KAF8058093.1
   Note: Evidence and GPR from Uniprot or BRENDA

2. 2-oxoglutaramate amidohydrolase, EC 3.5.1.111, 3.5.1.3
   H2O, water + 2-Oxoglutaramate => Ammonia + alpha-Ketoglutarate, 2-Oxoglutarate + H+, proton  (chloroplast)
   Genes: lcl_NW_015802189.1_prot_XP_016478367.1_6962 or lcl_NW_015816311.1_prot_XP_016498745.1_12739 or lcl_NW_015829770.1_prot_XP_016503905.1_17404 or lcl_NW_015891517.1_prot_XP_016446323.1_41194
   Note: Imported from aragem model, gpr from Uniprot

3. 2-hydroxy-5-(methylthio)-3-oxopent-1-enyl phosphate phosphohydrolase, EC 3.1.3.77, 3.1.3.87
   H2O, water + 2-Hydroxy-3-keto-5-methylthiopentenyl-1-phosphate => Orthophosphate + 2 H+, proton + 1,2-Dihydroxy-5-(methylthio)pent-1-en-3-one  (chloroplast)
   Genes: Potri.011G118132 or Potri.011G118066 or Potri.001G399000
   Note: Evidence and GPR from Uniprot or BRENDA

4. 2,3-diketo-5-methylthiopentyl-1-phosphate keto---enol-isomerase, EC 3.1.3.77, 5.3.2.5
   2,3-Diketo-5-methylthiopentyl-1-phosphate => 2-Hydroxy-3-keto-5-methylthiopentenyl-1-phosphate  (chloroplast)
   Genes: Potri.011G118132 or Potri.011G118066 or Potri.001G399000
   Note: Evidence and GPR from Uniprot or BRENDA

Subsystem: MetaCyc:S-methyl-5-thio-alpha-D-ribose 1-phosphate degradation I